Purine catabolism in Yersinia kristensenii ATCC 33638
Subsystem of AGORA 1.03 Yersinia kristensenii ATCC 33638, a genome-scale metabolic model of Yersinia kristensenii ATCC 33638. It holds 12 reactions and 13 genes.

- 5-amino-1-(5-phospho-D-ribosyl)imidazole-4-carboxylate + proton => 5-amino-1-(5-phospho-D-ribosyl)imidazole + carbon dioxide in the cytosol. 5aizc decarboxylase, encoded by ((g.2094.peg.1612) and (g.2094.peg.1135)) or ((g.2094.peg.1612)) or ((g.2094.peg.1135)).
- Adenosine + Water + proton => Inosine + Ammonium in the cytosol. Adenosine Deaminase (EC 3.5.4.4), encoded by g.2094.peg.963.
- Inosine + hydrogenphosphate <=> Hypoxanthine + alpha-D-Ribose 1-phosphate in the cytosol. Purine-Nucleoside Phosphorylase (Inosine) (EC 2.4.2.1, 2.4.2.15), encoded by g.2094.peg.4159 or g.2094.peg.363.
- Deoxyinosine + hydrogenphosphate <=> 2-Deoxy-D-ribose 1-phosphate + Hypoxanthine in the cytosol. Purine-Nucleoside Phosphorylase (Deoxyinosine) (EC 2.4.2.1, 2.4.2.4), encoded by g.2094.peg.363 or g.2094.peg.4159.
- 2-deoxyadenosine + hydrogenphosphate <=> 2-Deoxy-D-ribose 1-phosphate + Adenine in the cytosol. Purine-Nucleoside Phosphorylase (Deoxyadenosine) (EC 2.4.2.1), encoded by g.2094.peg.363 or g.2094.peg.4159.
- Deoxyguanosine + hydrogenphosphate <=> 2-Deoxy-D-ribose 1-phosphate + Guanine in the cytosol. Purine-Nucleoside Phosphorylase (Deoxyguanosine) (EC 2.4.2.1, 2.4.2.4), encoded by g.2094.peg.4159 or g.2094.peg.363.
- Guanine + Water + proton => Ammonium + Xanthine in the cytosol. Guanine Deaminase (EC 3.5.4.3), encoded by g.2094.peg.963.
- 5-Phospho-alpha-D-ribose 1-diphosphate + Xanthine => Diphosphate + Xanthosine 5-phosphate in the cytosol. xanthine phosphoribosyltransferase (EC 2.4.2.22, 2.4.2.8), encoded by ((g.2094.peg.4010)) or ((g.2094.peg.2542)).
- Guanosine + hydrogenphosphate <=> Guanine + alpha-D-Ribose 1-phosphate in the cytosol. Purine-Nucleoside Phosphorylase (Guanosine) (EC 2.4.2.1, 2.4.2.15), encoded by g.2094.peg.363 or g.2094.peg.4159.
- Adenosine + Water => Adenine + D-ribose in the cytosol. adenosine hydrolase (EC 3.2.2.1, 3.2.2.7, 3.2.2.8), encoded by g.2094.peg.1265 or g.2094.peg.2375.
- Water + IMP => Inosine + hydrogenphosphate in the cytosol. 5-Nucleotidase (IMP) (EC 3.1.3.5, 3.1.3.99), encoded by g.2094.peg.1795 or g.2094.peg.3893 or g.2094.peg.1326.
- Water + Ureidoglycine <=> Ammonium + (-)-Ureidoglycolate in the cytosol. Ureidoglycine aminohydrolase, encoded by g.2094.peg.1581.